Thiamine metabolism in Helicobacter pylori GAM254Ai
Subsystem of AGORA2 Helicobacter pylori GAM254Ai, a genome-scale metabolic model of Helicobacter pylori GAM254Ai, version 2.01. It holds 7 reactions and 10 genes.
Reactions are grouped by the subsystem they have in other AGORA2 strains.

1. hydroxyethylthiazole kinase (HETZK), EC 2.7.1.50
   4-Methyl-5-(2-hydroxyethyl)-thiazole + ATP -> 4-Methyl-5-(2-phosphoethyl)-thiazole + ADP + H+  (cytoplasm)
   Genes: HMPREF1415_RS08990 or WP_025453714.1

2. thiamine-phosphate diphosphorylase (TMPPP), EC 2.5.1.3
   2-Methyl-4-amino-5-hydroxymethylpyrimidine diphosphate + 4-Methyl-5-(2-phosphoethyl)-thiazole + H+ -> Diphosphate + Thiamin monophosphate  (cytoplasm)
   Genes: HMPREF1415_RS09000

3. Thiamine-phosphate diphosphorylase (TMPPP_1)
   2-Methyl-4-amino-5-hydroxymethylpyrimidine diphosphate + 4-Methyl-5-[2-(phosphonooxy)ethyl]-1,3-thiazole-2-carboxylate + 2 H+ <-> CO2 + Diphosphate + Thiamin monophosphate  (cytoplasm)
   Genes: 1159043.3.727_5.peg

4. hydroxymethylpyrimidine kinase (ATP) (HMPK1), EC 2.7.1.49
   4-Amino-5-hydroxymethyl-2-methylpyrimidine + ATP -> 4-Amino-2-methyl-5-phosphomethylpyrimidine + ADP + H+  (cytoplasm)
   Genes: HMPREF1415_RS08995

5. phosphomethylpyrimidine kinase (PMPK), EC 2.7.4.7
   4-Amino-2-methyl-5-phosphomethylpyrimidine + ATP -> 2-Methyl-4-amino-5-hydroxymethylpyrimidine diphosphate + ADP  (cytoplasm)
   Genes: 1159043.3.726_18.peg

6. thiazole phosphate synthesis (THZPSN)
   ATP + L-cysteine + 1-deoxy-D-xylulose 5-phosphate + L-tyrosine -> 4-Hydroxy-benzyl alcohol + 4-Methyl-5-(2-phosphoethyl)-thiazole + L-alanine + AMP + CO2 + H2O + H+ + Diphosphate  (cytoplasm)
   Genes: (HMPREF1415_RS09955 or HMPREF1415_RS06180) and unknown genes and HMPREF1415_RS09155 and unknown genes

7. Thiamin Pyrophosphokinase (Ec 2.7.6.2) (TMDPK)
   ATP + Thiamin -> AMP + H+ + Thiamine diphosphate  (cytoplasm)
   Genes: HMPREF1415_RS07230

Genes: HMPREF1415_RS08990, WP_025453714.1, HMPREF1415_RS08995, 1159043.3.726_18.peg, HMPREF1415_RS09955, HMPREF1415_RS06180, HMPREF1415_RS09155, HMPREF1415_RS07230, HMPREF1415_RS09000, 1159043.3.727_5.peg